One subsystem of Lactobacillus rossiae DSM 15814 (Tjmoutinho/Lactobacillus), a genome-scale metabolic model of Furfurilactobacillus rossiae DSM 15814: 3 reactions and 5 genes.
The model file names no subsystems; reactions are grouped by the subsystem or pathway that their identifiers have in BiGG, VMH, KEGG or MetaCyc, so a group may be only a fragment of its pathway.

1. 1D-myo-Inositol 3-phosphate phosphohydrolase, EC 3.1.3.25
   H2O + Inositol 3-phosphate -> Phosphate + L-Inositol  (cytosol)
   Genes: 1114972_._6_._peg_._2208 or 1114972_._6_._peg_._66

2. ATP:streptomycin 6-phosphotransferase, EC 2.7.1.72
   ATP + Streptomycin <-> ADP + Streptomycin 6-phosphate  (cytosol)
   Genes: 1114972_._6_._peg_._2017 or 1114972_._6_._peg_._493

3. ATP:D-glucose 6-phosphotransferase, EC 2.7.1.1, 2.7.1.2
   ATP + D-Glucose <-> ADP + H+ + D-glucose-6-phosphate  (cytosol)
   Genes: 1114972_._6_._peg_._1738

Subsystem: Streptomycin biosynthesis